bin_176 (David-Lee86/min-com-choc): queuosine biosynthesis
Organism: an organism or community that the file does not name
4 reactions and 5 genes.

1. queuine:NADP+ oxidoreductase (RXN0-4022)
   preQ0 + 2 NADPH + 3 H+ -> preQ1 + 2 NADP+  (cytosol)

2. Q-insertase (RXN0-1321)
   a guanine34 in tRNA + preQ1 -> a 7-aminomethyl-7-deazaguanosine34 in tRNA + guanine  (cytosol)
   Genes: (bin_176_contig13_43927_44637_+) or (bin_176_contig13_44856_45146_+) or (bin_176_contig13_44621_44812_+)

3. S-adenosylmethionine:tRNA ribosyltransferase-isomerase (RXN0-1342)
   S-adenosyl-L-methionine + a 7-aminomethyl-7-deazaguanosine34 in tRNA -> an epoxyqueuosine34 in tRNA + adenine + L-methionine + H+  (cytosol)
   Genes: (bin_176_contig14_37742_38104_+) or (bin_176_contig14_37041_37766_+)

4. RXN-12104
   an epoxyqueuosine34 in tRNA + a reduced two electron carrier -> a queuosine34 in tRNA + an oxidized electron carrier + H2O  (cytosol)